Vitamin B2 metabolism in Streptococcus agalactiae GB00891
Subsystem of AGORA2 Streptococcus agalactiae GB00891, a genome-scale metabolic model of Streptococcus agalactiae GB00891, version 2.01. It holds 13 reactions and 15 genes.

reaction | equation | compartment | EC | gene rule | PMID
DB4PS: 3,4-Dihydroxy-2-butanone-4-phosphate synthase | D-ribulose 5-phosphate(2-) → 3,4-dihydroxy-2-butanone 4-phosphate + Formate + H+ | cytosol | 4.1.99.12 | 1154938.3.1344_6.peg | -
RBFSa: riboflavin synthase | 4-(1-D-Ribitylamino)-5-aminouracil + 3,4-dihydroxy-2-butanone 4-phosphate → 6,7-Dimethyl-8-(1-D-ribityl)lumazine + 2 H2O + phosphate | cytosol | 2.5.1.9 | 1154938.3.1343_8.peg | -
RBFSb: riboflavin synthase | 2 6,7-Dimethyl-8-(1-D-ribityl)lumazine → 4-(1-D-Ribitylamino)-5-aminouracil + Riboflavin | cytosol | 2.5.1.9 | 1154938.3.1345_10.peg | -
RBFK: Riboflavin Kinase | ATP + Riboflavin → ADP + FMN + H+ | cytosol | 2.7.1.26 | 1154938.3.1644_19_17.peg | -
FMNAT: FMN Adenylyltransferase | ATP + FMN + H+ → FAD + Diphosphate | cytosol | 2.7.7.2 | 1154938.3.1644_19_17.peg | -
FMNRx: FMN reductase | FMN + H+ + NADH → Reduced FMN + NAD+ | cytosol | 1.5.1.29 | WP_000673647.1 or QOR44_RS05405 | -
DHPPDA2: diaminohydroxyphosphoribosylaminopryrimidine deaminase (25drapp) | 2,5-Diamino-6-(ribosylamino)-4-(3H)-pyrimidinone 5-phosphate + H2O + H+ → 5-Amino-6-(5-phosphoribosylamino)uracil + Ammonium | cytosol | 3.5.4.26 | 1154938.3.1346_2_5.peg | -
APRAUR: 5-amino-6-(5-phosphoribosylamino)uracil reductase | 5-Amino-6-(5-phosphoribosylamino)uracil + H+ + NADPH → 5-Amino-6-(5-phosphoribitylamino)uracil + NADP+ | cytosol | 1.1.1.193 | 1154938.3.1346_2_5.peg | -
PMDPHT: pyrimidine phosphatase | 5-Amino-6-(5-phosphoribitylamino)uracil + H2O → 4-(1-D-Ribitylamino)-5-aminouracil + phosphate | cytosol | 3.1.3.- | - | -
GTPCII: GTP cyclohydrolase II | GTP + 3 H2O → 2,5-Diamino-6-hydroxy-4-(5-phosphoribosylamino)-pyrimidine + Formate + 2 H+ + Diphosphate | cytosol | 3.5.4.25 | 1154938.3.1344_6.peg | -
DHPPDA: diaminohydroxyphosphoribosylaminopyrimidine deaminase | 2,5-Diamino-6-hydroxy-4-(5-phosphoribosylamino)-pyrimidine + H2O + H+ → 5-Amino-6-(5-phosphoribosylamino)uracil + Ammonium | cytosol | 3.5.4.26 | SAG0347_RS114000 and SAG0347_RS114000 | -
GTPDPK: GTP diphosphokinase | ATP + GTP → AMP + Guanosine 3-diphosphate 5-triphosphate + H+ | cytosol | 2.7.6.5 | SAG0347_RS119385 or (QOR44_RS09180 or WP_000061344.1 or SAG0347_RS112175 or SAG0347_RS114920 or WP_000449644.1) | -
NTD5_a: 5-Nucleotidase (dTMP) | H2O + NMN → phosphate + N-Ribosylnicotinamide | cytosol | 3.1.3.35, 3.1.3.5, 3.1.3.89 | SAG0347_RS114900 | -